One subsystem of AGORA2 Bifidobacterium stercoris DSM 24849, a genome-scale metabolic model of Bifidobacterium stercoris DSM 24849, version 2.01: 18 reactions and 3 genes.

1. Hydrolysis of L-alanyl-L-aspartate, EC 3.4.11.23
   L-alanyl-L-aspartate + H2O <-> L-alanine + L-aspartate  (cytosol)
   Genes: g.239977.CDS.1464 or g.239977.CDS.288 or g.239977.CDS.405 or g.239977.CDS.405

2. Hydrolysis of L-alanyl-L-glutamine, EC 3.4.11.23
   L-alanyl-L-glutamine + H2O <-> L-alanine + L-glutamine  (cytosol)
   Genes: g.239977.CDS.1464 or g.239977.CDS.288 or g.239977.CDS.405 or g.239977.CDS.405

3. Hydrolysis of L-alanyl-L-glutamate, EC 3.4.11.23
   L-alanyl-L-glutamate + H2O <-> L-alanine + L-glutamate  (cytosol)
   Genes: g.239977.CDS.1464 or g.239977.CDS.288 or g.239977.CDS.405 or g.239977.CDS.405

4. Hydrolysis of L-alanylglycine, EC 3.4.11.23
   L-alanylglycine + H2O <-> L-alanine + Glycine  (cytosol)
   Genes: g.239977.CDS.1464 or g.239977.CDS.288 or g.239977.CDS.405 or g.239977.CDS.405

5. Hydrolysis of L-alanyl-L-histidine, EC 3.4.11.23
   L-alanyl-L-histidine + H2O <-> L-alanine + L-histidine  (cytosol)
   Genes: g.239977.CDS.1464 or g.239977.CDS.288 or g.239977.CDS.405 or g.239977.CDS.405

6. Hydrolysis of L-alanyl-L-leucine, EC 3.4.11.23
   L-alanyl-L-leucine + H2O <-> L-alanine + L-leucine  (cytosol)
   Genes: g.239977.CDS.1464 or g.239977.CDS.288 or g.239977.CDS.405 or g.239977.CDS.405

7. Hydrolysis of L-alanyl-L-threonine, EC 3.4.11.23
   L-alanyl-L-threonine + H2O <-> L-alanine + L-threonine  (cytosol)
   Genes: g.239977.CDS.1464 or g.239977.CDS.288 or g.239977.CDS.405 or g.239977.CDS.405

8. Hydrolysis of L-methionyl-L-alanine, EC 3.4.11.23
   H2O + L-methionyl-L-alanine <-> L-alanine + L-methionine  (cytosol)
   Genes: g.239977.CDS.1464 or g.239977.CDS.288 or g.239977.CDS.405 or g.239977.CDS.405

9. Hydrolysis of Glycyl-L-methionine, EC 3.4.11.23
   Glycyl-L-methionine + H2O <-> Glycine + L-methionine  (cytosol)
   Genes: g.239977.CDS.1464 or g.239977.CDS.288 or g.239977.CDS.405 or g.239977.CDS.405

10. Hydrolysis of Glycyl-L-asparagine, EC 3.4.11.23
   Glycyl-L-asparagine + H2O <-> L-asparagine + Glycine  (cytosol)
   Genes: g.239977.CDS.1464 or g.239977.CDS.288 or g.239977.CDS.405 or g.239977.CDS.405

11. Hydrolysis of Glycyl-L-aspartate, EC 3.4.11.23
   Glycyl-L-aspartate + H2O <-> L-aspartate + Glycine  (cytosol)
   Genes: g.239977.CDS.1464 or g.239977.CDS.288 or g.239977.CDS.405 or g.239977.CDS.405

12. Hydrolysis of Glycyl-L-glutamine, EC 3.4.11.23
   Glycyl-L-glutamine + H2O <-> L-glutamine + Glycine  (cytosol)
   Genes: g.239977.CDS.1464 or g.239977.CDS.288 or g.239977.CDS.405 or g.239977.CDS.405

13. Hydrolysis of Glycyl-L-glutamate, EC 3.4.11.23
   Glycyl-L-glutamate + H2O <-> L-glutamate + Glycine  (cytosol)
   Genes: g.239977.CDS.1464 or g.239977.CDS.288 or g.239977.CDS.405 or g.239977.CDS.405

14. Hydrolysis of Glycylleucine, EC 3.4.11.2
   Glycylleucine + H2O <-> Glycine + L-leucine  (cytosol)
   Genes: g.239977.CDS.1464 or g.239977.CDS.288 or g.239977.CDS.405 or g.239977.CDS.405

15. Hydrolysis of Glycylphenylalanine, EC 3.4.11.2
   Glycylphenylalanine + H2O <-> Glycine + L-phenylalanine  (cytosol)
   Genes: g.239977.CDS.1464 or g.239977.CDS.288 or g.239977.CDS.405 or g.239977.CDS.405

16. Hydrolysis of Prolylglycine, EC 3.4.13.18
   Glycylproline + H2O <-> Glycine + L-proline  (cytosol)
   Genes: g.239977.CDS.1464 or g.239977.CDS.288 or g.239977.CDS.405 or g.239977.CDS.405

17. Hydrolysis of Glycyl-L-tyrosine, EC 3.4.11.23
   Glycyl-L-tyrosine + H2O <-> Glycine + L-tyrosine  (cytosol)
   Genes: g.239977.CDS.1464 or g.239977.CDS.288 or g.239977.CDS.405 or g.239977.CDS.405

18. Gly-Cys aminopeptidase
   Gly-Cys + H2O -> L-cysteine + Glycine  (cytosol)
   Genes: g.239977.CDS.1464 or g.239977.CDS.288 or g.239977.CDS.405 or g.239977.CDS.405

Genes: g.239977.CDS.1464, g.239977.CDS.288, g.239977.CDS.405

Subsystem: Peptide metabolism